Methionine and cysteine metabolism in Salmonella enterica subsp salamae str 3588 07
Subsystem of AGORA2 Salmonella enterica subsp salamae str 3588 07, a genome-scale metabolic model of Salmonella enterica subsp salamae str 3588 07, version 2.01. It holds 29 reactions and 39 genes.

- 5 Methyltetrahydropteroyltri L glutamate + S-Adenosyl-L-homocysteine + H+ <-> S-Adenosyl-L-methionine + Tetrahydropteroyltri L glutamate in the cytosol. Methyltransferase (EC 2.1.1.-), encoded by SASAL_RS11070.
- 3 S-Adenosyl-L-methionine <-> 3 5-Methylthioadenosine + 4 H+ + Nicotianamine in the cytosol. S-adenosyl-L-methionine:S-adenosyl-L-methionine 3-amino-3-carboxypropyltransferase, encoded by SASAL_RS18555 or WP_024136857.1.
- S-Adenosyl-L-homocysteine + H2O <-> Adenosine + L-homocysteine in the cytosol. Adenosylhomocysteinase (EC 3.3.1.1), encoded by WP_001007158.1.
- L-homocysteine + L-serine -> L-cystathionine + H2O in the cytosol. Cystathionine Beta-Synthase (EC 4.2.1.22), encoded by 1078775.3.1021_7.peg or 1078775.3.3695_7.peg or 1078775.3.3706_5.peg.
- L-cystathionine + H2O -> L-homocysteine + Ammonium + Pyruvate in the cytosol. cystathionine b-lyase (EC 4.4.1.8), encoded by 1078775.3.2983_18.peg.
- 5-Methyltetrahydrofolate + L-homocysteine -> H+ + L-methionine + 5,6,7,8-Tetrahydrofolate in the cytosol. Methionine Synthase (EC 2.1.1.13), encoded by 1078775.3.1988.peg.
- ATP + H2O + L-methionine -> S-Adenosyl-L-methionine + phosphate + Diphosphate in the cytosol. Methionine Adenosyltransferase (EC 2.5.1.6), encoded by SASAL_RS15920.
- H2O + L-methionine -> 2-Oxobutanoate + Methanethiol + Ammonium in the cytosol. methionine g lyase (EC 4.4.1.11), encoded by SASAL_RS21290.
- H2O + O-Succinyl-L-homoserine <-> 2-Oxobutanoate + H+ + Ammonium + Succinate in the cytosol. O-succinylhomoserine lyase (elimination), reversible (EC 4.2.99.9), encoded by SASAL_RS10425 or SASAL_RS12615 or WP_000197218.1.
- L-cysteine + O-Succinyl-L-homoserine <-> L-cystathionine + H+ + Succinate in the cytosol. O-succinylhomoserine lyase reversible (EC 4.2.99.9), encoded by SASAL_RS10425 or SASAL_RS12615 or WP_000197218.1.
- L-methionine <-> 2-Aminobut-2-enoate + Methanethiol in the cytosol. L-methionine methanethiol-lyase, encoded by SASAL_RS21290.
- L-Methionine Sulfoxide + Reduced thioredoxin <-> H2O + L-methionine + Oxidized thioredoxin in the cytosol. L-methionine-S-oxide reductase, reversible (EC 1.8.4.13, 1.8.4.14), encoded by SASAL_RS08800.
- O-Acetyl-L-serine + Reduced thioredoxin + thiosulfate(2-) <-> Acetate + L-cysteine + H+ + Sulfite + Oxidized thioredoxin in the cytosol. cysteine synthase (Thiosulfate) (EC 2.5.1.47), encoded by SASAL_RS18555 or WP_024136857.1.
- L-cysteine + H2O -> Hydrogen sulfide + Ammonium + Pyruvate in the cytosol. Cysteine Desulfhydrase (EC 4.4.1.1), encoded by SASAL_RS15020 or WP_000130273.1.
- O-Acetyl-L-serine + Hydrogen sulfide -> Acetate + L-cysteine + H+ in the cytosol. cysteine synthase (EC 2.5.1.47), encoded by 1078775.3.1021_7.peg or 1078775.3.3695_7.peg or 1078775.3.3706_5.peg.
- 2-Oxoglutarate + L-cysteine <-> L-glutamate + 3-mercaptopyruvate in the cytosol. Cysteine Transaminase (EC 2.6.1.1, 2.6.1.3), encoded by WP_000612074.1.
- 2-keto-4-methylthiobutyrate + L-glutamate -> 2-Oxoglutarate + L-methionine in the cytosol. 2-keto-4-methylthiobutyrate transamination (EC 2.6.1.5, 2.6.1.57), encoded by SASAL_RS04365.
- 3-mercaptopyruvate + Sulfite -> Pyruvate + thiosulfate(2-) in the cytosol. 3-Mercaptopyruvate:Cyanide Sulfurtransferase (EC 2.8.1.2), encoded by WP_000090726.1 or SASAL_RS03405.
- 3-Sulfolactate <-> H+ + Pyruvate + Sulfite in the cytosol. 3-sulfolactate bisulfite-lyase, encoded by WP_001237787.1 or SASAL_RS24110.
- 3-Mercaptolactate + NAD+ <-> H+ + 3-mercaptopyruvate + NADH in the cytosol. 3-Mercaptolactate:NAD+ Oxidoreductase (EC 1.1.1.27), encoded by SASAL_RS12325.
- hydrogen cyanide + 3-mercaptopyruvate -> H+ + Pyruvate + thiocyanate in the cytosol. 3-Mercaptopyruvate Sulfurtransferase (EC 2.8.1.2), encoded by SASAL_RS03405 or WP_000090726.1.
- O-Acetyl-L-homoserine + L-cysteine -> Acetate + L-cystathionine + H+ in the cytosol. O-Acetyl-L-homoserine succinate-lyase (adding cysteine) (EC 2.5.1.48), encoded by 1078775.3.2056.peg or 1078775.3.2499.peg.
- 5 Methyltetrahydropteroyltri L glutamate + L-homocysteine -> L-methionine + Tetrahydropteroyltri L glutamate in the cytosol. 5 methyltetrahydropteroyltriglutamate homocysteine S methyltransferase (EC 2.1.1.14), encoded by 1078775.3.2186_18.peg.
- S-Adenosyl-L-homocysteine + H2O <-> Adenine + S-Ribosyl-L-homocysteine in the cytosol. S-adenosylhomocysteine nucleosidase reversible (EC 3.2.2.9), encoded by SASAL_RS06680 and SASAL_RS06680.
- S-Ribosyl-L-homocysteine -> 4,5-dihydroxy-2,3-pentanedione + L-homocysteine in the cytosol. S-ribosylhomocysteine cleavage enzyme (EC 4.4.1.21), encoded by WP_001130199.1 or SASAL_RS17285.
- L-homoserine + Succinyl-CoA -> CoA + O-Succinyl-L-homoserine in the cytosol. homoserine O-succinyltransferase (EC 2.3.1.46), encoded by 1078775.3.1996.peg.
- Phosphoadenosine phosphosulfate + Reduced thioredoxin -> 2 H+ + adenosine 3,5-bismonophosphate(4-) + Sulfite + Oxidized thioredoxin in the cytosol. RE3009C, encoded by (SASAL_RS16685 and unknown gene) or (WP_000534688.1 or WP_000526523.1).
- Acetyl-CoA + L-serine -> O-Acetyl-L-serine + CoA in the cytosol. Serine acetyltransferase (EC 2.3.1.30), encoded by 1078775.3.2438_1.peg.
- L-serine -> Ammonium + Pyruvate in the cytosol. L-Serine Ammonia-Lyase Ec:4.3.1.17, encoded by WP_000622146.1 or ((SASAL_RS14590 or SASAL_RS21865 or SASAL_RS16565) and (SASAL_RS14590 or SASAL_RS21865 or SASAL_RS16565)).